Weissella_confusa_MAG_01_testmultiplegenomes (TheMEMOLab/SalmonMicrobialGenomeAtlas_SMGA): Pyrimidine metabolism
Organism: Weissella confusa
36 reactions and 27 genes.
The model file names no subsystems; reactions are grouped by the subsystem or pathway that their identifiers have in BiGG, VMH, KEGG or MetaCyc, so a group may be only a fragment of its pathway.

reaction | equation | compartment | EC | gene rule | PMID
ATP 2 deoxy 5 hydroxymethylcytidine 5 diphosphate phosphotransferase | ATP + 2do5hmc5dp -> ADP + 2do5hmc5tp | cytosol | 2.7.4.6 | Weissella_confusa_MAG_01__testmultiplegenomes.RAST.CDS.1121 | -
ATP UDP phosphotransferase | ATP + UDP <-> ADP + UTP | cytosol | 2.7.4.6 | Weissella_confusa_MAG_01__testmultiplegenomes.RAST.CDS.1121 | -
UTP ammonia ligase ADP forming | ATP + Ammonium + UTP -> 2 H+ + ADP + Phosphate + CTP | cytosol | 6.3.4.2 | Weissella_confusa_MAG_01__testmultiplegenomes.RAST.CDS.349 | -
ATP CDP phosphotransferase | ATP + CDP <-> ADP + CTP | cytosol | 2.7.4.6 | Weissella_confusa_MAG_01__testmultiplegenomes.RAST.CDS.1121 | -
UTP L glutamine amido ligase ADP forming | ATP + H2O + UTP + L-Glutamine -> 2 H+ + ADP + Phosphate + L-Glutamate + CTP | cytosol | 6.3.4.2 | Weissella_confusa_MAG_01__testmultiplegenomes.RAST.CDS.349 | -
Cytidine 5 monophosphate phosphohydrolase | H2O + CMP -> Phosphate + Cytidine | cytosol | 3.1.3.5, 3.1.3.91 | Weissella_confusa_MAG_01__testmultiplegenomes.RAST.CDS.1260 | -
Cytidine aminohydrolase | H2O + H+ + Cytidine -> Ammonium + Uridine | cytosol | 3.5.4.5 | Weissella_confusa_MAG_01__testmultiplegenomes.RAST.CDS.1150 | -
Uridine ribohydrolase | H2O + Uridine <-> Uracil + D-Ribose | cytosol | 3.2.2.3, 3.2.2.8 | Weissella_confusa_MAG_01__testmultiplegenomes.RAST.CDS.860 or Weissella_confusa_MAG_01__testmultiplegenomes.RAST.CDS.902 | -
Cytidine ribohydrolase | H2O + Cytidine <-> Cytosine + D-Ribose | cytosol | 3.2.2.3, 3.2.2.8 | Weissella_confusa_MAG_01__testmultiplegenomes.RAST.CDS.860 or Weissella_confusa_MAG_01__testmultiplegenomes.RAST.CDS.902 | -
Cytosine aminohydrolase | H2O + H+ + Cytosine -> Ammonium + Uracil | cytosol | 3.5.4.1 | Weissella_confusa_MAG_01__testmultiplegenomes.RAST.CDS.74 | -
UMP diphosphate phospho alpha D ribosyltransferase | 5-Phospho-alpha-D-ribose 1-diphosphate + Uracil -> H+ + Diphosphate + UMP | cytosol | 2.4.2.9 | Weissella_confusa_MAG_01__testmultiplegenomes.RAST.CDS.47 and Weissella_confusa_MAG_01__testmultiplegenomes.RAST.CDS.962 | -
ATP UMP phosphotransferase | ATP + H+ + UMP <-> ADP + UDP | cytosol | 2.7.4.14, 2.7.4.22, 2.7.4.4 | Weissella_confusa_MAG_01__testmultiplegenomes.RAST.CDS.1034 | -
Uridine 5 monophosphate phosphohydrolase | H2O + UMP -> Phosphate + Uridine | cytosol | 3.1.3.5 | Weissella_confusa_MAG_01__testmultiplegenomes.RAST.CDS.1260 | -
ATP CMP phosphotransferase | ATP + H+ + CMP <-> ADP + CDP | cytosol | 2.7.4.14, 2.7.4.25 | Weissella_confusa_MAG_01__testmultiplegenomes.RAST.CDS.971 | -
2 Deoxycytidine diphosphate oxidized thioredoxin 2 oxidoreductase | CDP + Reduced thioredoxin -> H2O + DCDP + Oxidized thioredoxin | cytosol | 1.17.4.1 | Weissella_confusa_MAG_01__testmultiplegenomes.RAST.CDS.821 and Weissella_confusa_MAG_01__testmultiplegenomes.RAST.CDS.820 | -
ATP dCMP phosphotransferase | ATP + H+ + DCMP <-> ADP + DCDP | cytosol | 2.7.4.14, 2.7.4.25 | Weissella_confusa_MAG_01__testmultiplegenomes.RAST.CDS.971 | -
ATP dCDP phosphotransferase | ATP + DCDP <-> ADP + DCTP | cytosol | 2.7.4.6 | Weissella_confusa_MAG_01__testmultiplegenomes.RAST.CDS.1121 | -
NADPH oxidized thioredoxin oxidoreductase | H+ + NADPH + Oxidized thioredoxin <-> NADP+ + Reduced thioredoxin | cytosol | 1.6.4.5, 1.8.1.9 | Weissella_confusa_MAG_01__testmultiplegenomes.RAST.CDS.304 or Weissella_confusa_MAG_01__testmultiplegenomes.RAST.CDS.515 | -
2 Deoxyuridine 5 diphosphate oxidized thioredoxin 2 oxidoreductase | UDP + Reduced thioredoxin -> H2O + DUDP + Oxidized thioredoxin | cytosol | 1.17.4.1 | Weissella_confusa_MAG_01__testmultiplegenomes.RAST.CDS.821 and Weissella_confusa_MAG_01__testmultiplegenomes.RAST.CDS.820 | -
ATP dUMP phosphotransferase | ATP + H+ + DUMP <-> ADP + DUDP | cytosol | 2.7.4.4, 2.7.4.9 | Weissella_confusa_MAG_01__testmultiplegenomes.RAST.CDS.722 | -
ATP dUDP phosphotransferase | ATP + DUDP <-> ADP + DUTP | cytosol | 2.7.4.6 | Weissella_confusa_MAG_01__testmultiplegenomes.RAST.CDS.1121 | -
hydrogen carbonate L glutamine amido ligase ADP forming carbamate phosphorylating | 2 ATP + H2O + L-Glutamine + Bicarbonate -> 2 H+ + 2 ADP + Phosphate + Carbamoyl phosphate + L-Glutamate | cytosol | 6.3.5.5 | (Weissella_confusa_MAG_01__testmultiplegenomes.RAST.CDS.964 or Weissella_confusa_MAG_01__testmultiplegenomes.RAST.CDS.761) and (Weissella_confusa_MAG_01__testmultiplegenomes.RAST.CDS.963 or Weissella_confusa_MAG_01__testmultiplegenomes.RAST.CDS.760) | -
5 Methylcytosine aminohydrolase | H2O + H+ + 5mtc -> Ammonium + Thymine | cytosol | 3.5.4.1 | Weissella_confusa_MAG_01__testmultiplegenomes.RAST.CDS.74 | -
dCMP aminohydrolase | H2O + H+ + DCMP -> Ammonium + DUMP | cytosol | 3.5.4.12 | Weissella_confusa_MAG_01__testmultiplegenomes.RAST.CDS.1162 | -
5 10 Methylenetetrahydrofolate dUMP C methyltransferase | 5,10-Methylenetetrahydrofolate + DUMP -> DTMP + 7,8-Dihydrofolate | cytosol | 2.1.1.45 | Weissella_confusa_MAG_01__testmultiplegenomes.RAST.CDS.1161 | -
Thymidylate 5 phosphohydrolase | H2O + DTMP -> Phosphate + Thymidine | cytosol | 3.1.3.35, 3.1.3.5 | Weissella_confusa_MAG_01__testmultiplegenomes.RAST.CDS.1260 | -
ATP thymidine 5 phosphotransferase | ATP + Thymidine -> H+ + ADP + DTMP | cytosol | 2.7.1.21 | Weissella_confusa_MAG_01__testmultiplegenomes.RAST.CDS.1060 or Weissella_confusa_MAG_01__testmultiplegenomes.RAST.CDS.738 | -
ATP dTMP phosphotransferase | ATP + H+ + DTMP <-> ADP + DTDP | cytosol | 2.7.4.12, 2.7.4.13, 2.7.4.9 | Weissella_confusa_MAG_01__testmultiplegenomes.RAST.CDS.722 | -
ATP dTDP phosphotransferase | ATP + DTDP <-> ADP + DTTP | cytosol | 2.7.4.6 | Weissella_confusa_MAG_01__testmultiplegenomes.RAST.CDS.1121 | -
2 Deoxyuridine 5 monophosphate phosphohydrolase | H2O + DUMP -> Phosphate + Deoxyuridine | cytosol | 3.1.3.5 | Weissella_confusa_MAG_01__testmultiplegenomes.RAST.CDS.1260 | -
ATP deoxyuridine 5 phosphotransferase | ATP + Deoxyuridine -> H+ + ADP + DUMP | cytosol | 2.7.1.21 | Weissella_confusa_MAG_01__testmultiplegenomes.RAST.CDS.738 or Weissella_confusa_MAG_01__testmultiplegenomes.RAST.CDS.1060 | -
2 Deoxycytidine 5 monophosphate phosphohydrolase | H2O + DCMP -> Phosphate + Deoxycytidine | cytosol | 3.1.3.-, 3.1.3.5 | Weissella_confusa_MAG_01__testmultiplegenomes.RAST.CDS.1260 or Weissella_confusa_MAG_01__testmultiplegenomes.RAST.CDS.653 | -
Deoxycytidine aminohydrolase | H2O + H+ + Deoxycytidine -> Ammonium + Deoxyuridine | cytosol | 3.5.4.14, 3.5.4.5 | Weissella_confusa_MAG_01__testmultiplegenomes.RAST.CDS.1150 | -
Orotidine 5 phosphate diphosphate phospho alpha D ribosyl transferase | 5-Phospho-alpha-D-ribose 1-diphosphate + Orotate -> H+ + Diphosphate + Orotidine 5'-phosphate | cytosol | 2.4.2.10 | Weissella_confusa_MAG_01__testmultiplegenomes.RAST.CDS.80 | -
2 3 Cyclic UMP 3 nucleotidohydrolase | H2O + 2',3'-Cyclic UMP -> H+ + 3 UMP | cytosol | 3.1.4.16 | Weissella_confusa_MAG_01__testmultiplegenomes.RAST.CDS.1007 | -
2 3 Cyclic CMP 3 nucleotidohydrolase | H2O + 2',3'-Cyclic CMP -> H+ + 3 CMP | cytosol | 3.1.4.16 | Weissella_confusa_MAG_01__testmultiplegenomes.RAST.CDS.1007 | -

Genes: Weissella_confusa_MAG_01__testmultiplegenomes.RAST.CDS.1121, Weissella_confusa_MAG_01__testmultiplegenomes.RAST.CDS.1034, Weissella_confusa_MAG_01__testmultiplegenomes.RAST.CDS.1260, Weissella_confusa_MAG_01__testmultiplegenomes.RAST.CDS.971, Weissella_confusa_MAG_01__testmultiplegenomes.RAST.CDS.349, Weissella_confusa_MAG_01__testmultiplegenomes.RAST.CDS.964, Weissella_confusa_MAG_01__testmultiplegenomes.RAST.CDS.761, Weissella_confusa_MAG_01__testmultiplegenomes.RAST.CDS.963, Weissella_confusa_MAG_01__testmultiplegenomes.RAST.CDS.760, Weissella_confusa_MAG_01__testmultiplegenomes.RAST.CDS.47, Weissella_confusa_MAG_01__testmultiplegenomes.RAST.CDS.962, Weissella_confusa_MAG_01__testmultiplegenomes.RAST.CDS.74, Weissella_confusa_MAG_01__testmultiplegenomes.RAST.CDS.860, Weissella_confusa_MAG_01__testmultiplegenomes.RAST.CDS.902, Weissella_confusa_MAG_01__testmultiplegenomes.RAST.CDS.1060, Weissella_confusa_MAG_01__testmultiplegenomes.RAST.CDS.738, Weissella_confusa_MAG_01__testmultiplegenomes.RAST.CDS.1162, Weissella_confusa_MAG_01__testmultiplegenomes.RAST.CDS.653, Weissella_confusa_MAG_01__testmultiplegenomes.RAST.CDS.80, Weissella_confusa_MAG_01__testmultiplegenomes.RAST.CDS.1150, Weissella_confusa_MAG_01__testmultiplegenomes.RAST.CDS.722, Weissella_confusa_MAG_01__testmultiplegenomes.RAST.CDS.1161, Weissella_confusa_MAG_01__testmultiplegenomes.RAST.CDS.1007, Weissella_confusa_MAG_01__testmultiplegenomes.RAST.CDS.304, Weissella_confusa_MAG_01__testmultiplegenomes.RAST.CDS.515, Weissella_confusa_MAG_01__testmultiplegenomes.RAST.CDS.821, Weissella_confusa_MAG_01__testmultiplegenomes.RAST.CDS.820